One subsystem of AGORA2 Lachnoclostridium nov ERR1022405, a genome-scale metabolic model of Lachnoclostridium nov ERR1022405, version 2.01: 5 reactions and 4 genes.
Reactions are grouped by the subsystem they have in other AGORA2 strains.

- Coproporphyrinogen III + 2 H+ + O2 → 2 CO2 + 2 H2O + Protoporphyrinogen IX in the cytoplasm. Coproporphyrinogen Oxidase (O2 Required) (EC 1.3.3.3), encoded by ERR1022405.contigs.RAST.CDS.2466.
- L-Glutamate 1-semialdehyde ⇌ 5-Amino-4-oxopentanoate in the cytoplasm. glutamate-1-semialdehyde aminotransferase (EC 5.4.3.8), encoded by ERR1022405.contigs.RAST.CDS.2474.
- 2 5-Amino-4-oxopentanoate → 2 H2O + H+ + Porphobilinogen in the cytoplasm. Porphobilinogen Synthase (EC 4.2.1.24), encoded by ERR1022405.contigs.RAST.CDS.2475.
- H2O + 4 Porphobilinogen → Hydroxymethylbilane + 4 Ammonium in the cytoplasm. Hydroxymethylbilane Synthase (EC 2.5.1.61, 4.3.1.8), encoded by ERR1022405.contigs.RAST.CDS.2476.
- Hydroxymethylbilane → H2O + Uroporphyrinogen III in the cytoplasm. Uroporphyrinogen-Iii Synthase (EC 4.2.1.75), no gene assigned.

Genes: ERR1022405.contigs.RAST.CDS.2466, ERR1022405.contigs.RAST.CDS.2474, ERR1022405.contigs.RAST.CDS.2476, ERR1022405.contigs.RAST.CDS.2475

Subsystem: Heme synthesis